Primary bile acid biosynthesis in Latilactobacillus sakei
Subsystem of Lactobacillus sakei strain FAM18311 (Tjmoutinho/Lactobacillus), a genome-scale metabolic model of Latilactobacillus sakei. It holds 6 reactions and 2 genes.
The model file names no subsystems; reactions are grouped by the subsystem or pathway that their identifiers have in BiGG, VMH, KEGG or MetaCyc, so a group may be only a fragment of its pathway.

reaction | equation | compartment | EC | gene rule | PMID
chenodeoxycholoyltaurine amidohydrolase | H2O + Taurochenodeoxycholate ⇌ Taurine + Chenodiol | cytosol | 3.5.1.24, 3.5.1.74 | 1599__SBML_DOT8SBML_DOT__peg_._853 | -
Taurocholate amidohydrolase | H2O + Taurocholate ⇌ Taurine + Cholate | cytosol | 3.5.1.24 | 1599__SBML_DOT8SBML_DOT__peg_._853 | -
Glycocholate amidohydrolase | H2O + Glycocholate ⇌ Glycine + Cholate | cytosol | 3.5.1.24 | 1599__SBML_DOT8SBML_DOT__peg_._853 | -
Glycochenodeoxycholate amidohydrolase | H2O + Glycochenodeoxycholate ⇌ Glycine + Chenodiol | cytosol | 3.5.1.24 | 1599__SBML_DOT8SBML_DOT__peg_._853 | -
3alpha,7alpha,12alpha-trihydroxy-5beta-cholanoyl-CoA:propanoyl-CoA C-acyltransferase | Propionyl-CoA + Choloyl-CoA ⇌ CoA + 3alpha,7alpha,12alpha-Trihydroxy-5beta-24-oxocholestanoyl-CoA | cytosol | 2.3.1.176 | 1599__SBML_DOT8SBML_DOT__peg_._56 | -
Propanoyl-CoA:acetyl-CoA C-acyltransferase | Propionyl-CoA + Chenodeoxycholoyl-CoA ⇌ CoA + 3alpha,7alpha-Dihydroxy-5beta-24-oxocholestanoyl-CoA | cytosol | 2.3.1.176 | 1599__SBML_DOT8SBML_DOT__peg_._56 | -